One subsystem of KBase model GCF_001027285.1, a genome-scale metabolic model of Archangium gephyra: 8 reactions and 7 genes.
The model file names no subsystems; reactions are grouped by the subsystem or pathway that their identifiers have in BiGG, VMH, KEGG or MetaCyc, so a group may be only a fragment of its pathway.

reaction | equation | compartment | EC | gene rule | PMID
pyridoxine 5'-phosphate synthase | 1-deoxy-D-xylulose5-phosphate + 3-Amino-2-oxopropyl phosphate => 2 H2O + Phosphate + H+ + Pyridoxine phosphate | cytosol | 2.6.99.2 | AA314_RS22655 | -
Pyridoxine 5-phosphate:oxygen oxidoreductase (deaminating) | O2 + Pyridoxine phosphate => Pyridoxal phosphate + H2O2 | cytosol | 1.4.3.5 | AA314_RS12550 | -
D-erythrose 4-phosphate:NAD+ oxidoreductase | H2O + NAD + D-Erythrose4-phosphate => NADH + 2 H+ + 4-Phosphoerythronate | cytosol | 1.2.1.72 | AA314_RS33370 | -
Pyridoxamine-5'-phosphate:oxygen oxidoreductase (deaminating) | H2O + O2 + Pyridoxamine phosphate => NH3 + Pyridoxal phosphate + H2O2 | cytosol | 1.4.3.5 | AA314_RS12550 | -
NAD-dependent threonine 4-phosphate dehydrogenase | NAD + 4-(Phosphonooxy)-threonine <=> NADH + H+ + 2-Amino-3-oxo-4-phosphonooxybutyrate | cytosol | 1.1.1.262 | AA314_RS06895 | -
O-Phospho-4-hydroxy-L-threonine phospho-lyase (adding water) | H2O + 4-(Phosphonooxy)-threonine => Phosphate + 4-Hydroxy-L-threonine | cytosol | 4.2.3.1 | AA314_RS43920 and AA314_RS23625 | -
O-Phospho-4-hydroxy-L-threonine:2-oxoglutarate aminotransferase | 2-Oxoglutarate + 4-(Phosphonooxy)-threonine <=> L-Glutamate + 2-Oxo-3-hydroxy-4-phosphobutanoate | cytosol | 2.6.1.52 | AA314_RS19225 | -
Pyridoxal 5-phosphate synthase | L-Glutamine + Glyceraldehyde3-phosphate + D-Ribulose5-phosphate => 3 H2O + Phosphate + Pyridoxal phosphate + L-Glutamate + H+ | cytosol | - | - | -

Genes: AA314_RS22655, AA314_RS33370, AA314_RS12550, AA314_RS06895, AA314_RS43920, AA314_RS23625, AA314_RS19225

Subsystem: Vitamin B6 metabolism